Nucleotide metabolism - Planococcus rifietoensis
KEGG pathway prt01232
Organism: Planococcus rifietoensis (Prokaryotes > Bacteria > Bacilli > Planococcus)
The steps and any description are KEGG's general ones. This genome's genes are matched to them by orthology.
Class: Pathway map

Deoxyribonucleotide biosynthesis, ADP/GDP/CDP/UDP => dATP/dGTP/dCTP/dUTP (module M00053, complete in this genome):
1. ADP => dADP. dADP + Thioredoxin disulfide + H2O <=> Thioredoxin + ADP (R02017, EC 1.17.4.1). Catalysed by ribonucleoside-diphosphate reductase alpha chain: AUC31_02390, AUC31_11045; ribonucleoside-diphosphate reductase beta chain: AUC31_11050.
2. dADP <=> dATP. ATP + dADP <=> ADP + dATP (R01137, EC 2.7.4.6). Catalysed by nucleoside-diphosphate kinase: AUC31_00680.
3. New starting compound: GDP => dGDP. dGDP + Thioredoxin disulfide + H2O <=> GDP + Thioredoxin (R02019, EC 1.17.4.1). Catalysed by ribonucleoside-diphosphate reductase alpha chain: AUC31_02390, AUC31_11045; ribonucleoside-diphosphate reductase beta chain: AUC31_11050.
4. dGDP <=> dGTP. ATP + dGDP <=> ADP + dGTP (R01857, EC 2.7.4.6). Catalysed by nucleoside-diphosphate kinase: AUC31_00680.
5. New starting compound: CDP => dCDP. dCDP + Thioredoxin disulfide + H2O <=> Thioredoxin + CDP (R02024, EC 1.17.4.1). Catalysed by ribonucleoside-diphosphate reductase alpha chain: AUC31_02390, AUC31_11045; ribonucleoside-diphosphate reductase beta chain: AUC31_11050.
6. dCDP <=> dCTP. ATP + dCDP <=> ADP + dCTP (R02326, EC 2.7.4.6). Catalysed by nucleoside-diphosphate kinase: AUC31_00680.
7. New starting compound: UDP <=> dUDP. dUDP + Thioredoxin disulfide + H2O <=> Thioredoxin + UDP (R02018, EC 1.17.4.1). Catalysed by ribonucleoside-diphosphate reductase alpha chain: AUC31_02390, AUC31_11045; ribonucleoside-diphosphate reductase beta chain: AUC31_11050.
8. dUDP <=> dUTP. ATP + dUDP <=> ADP + dUTP (R02331, EC 2.7.4.6). Catalysed by nucleoside-diphosphate kinase: AUC31_00680.

Guanine ribonucleotide biosynthesis, IMP => GDP,GTP (module M00050, complete in this genome):
1. IMP => Xanthosine 5'-phosphate. IMP + NAD+ + H2O <=> Xanthosine 5'-phosphate + NADH + H+ (R01130, EC 1.1.1.205). Catalysed by IMP dehydrogenase: AUC31_10250.
2. Xanthosine 5'-phosphate => GMP. ATP + Xanthosine 5'-phosphate + Ammonia <=> AMP + Diphosphate + GMP (R01230, EC 6.3.5.2). Catalysed by GMP synthase (glutamine-hydrolysing): AUC31_05505. Alternatively: ATP + Xanthosine 5'-phosphate + L-Glutamine + H2O <=> AMP + Diphosphate + GMP + L-Glutamate (R01231, EC 6.3.5.2). Catalysed by GMP synthase (glutamine-hydrolysing): AUC31_05505.
3. GMP <=> GDP. ATP + GMP <=> ADP + GDP (R00332, EC 2.7.4.8). Catalysed by guanylate kinase: AUC31_17145.
4. GDP <=> GTP. ATP + GDP <=> ADP + GTP (R00330, EC 2.7.4.6). Catalysed by nucleoside-diphosphate kinase: AUC31_00680.

Pyrimidine ribonucleotide biosynthesis, UMP => UDP/UTP,CDP/CTP (module M00052, complete in this genome):
1. UMP <=> UDP. ATP + UMP <=> ADP + UDP (R00158, EC 2.7.4.22). Catalysed by uridylate kinase: pyrH (AUC31_00145), pyrH (AUC31_02010).
2. UDP <=> UTP. ATP + UDP <=> ADP + UTP (R00156, EC 2.7.4.6). Catalysed by nucleoside-diphosphate kinase: AUC31_00680.
3. UTP => CTP. ATP + UTP + Ammonia <=> ADP + Orthophosphate + CTP (R00571, EC 6.3.4.2). Catalysed by CTP synthase: AUC31_14015. Alternatively: ATP + UTP + L-Glutamine + H2O <=> ADP + Orthophosphate + CTP + L-Glutamate (R00573, EC 6.3.4.2). Catalysed by CTP synthase: AUC31_14015.
4. CTP <=> CDP. ATP + CDP <=> ADP + CTP (R00570, EC 2.7.4.6). Catalysed by nucleoside-diphosphate kinase: AUC31_00680.

Adenine ribonucleotide biosynthesis, IMP => ADP,ATP (module M00049, complete in this genome):
1. IMP => N6-(1,2-Dicarboxyethyl)-AMP. GTP + IMP + L-Aspartate <=> GDP + Orthophosphate + N6-(1,2-Dicarboxyethyl)-AMP (R01135, EC 6.3.4.4). Catalysed by adenylosuccinate synthase: AUC31_10430.
2. N6-(1,2-Dicarboxyethyl)-AMP => AMP. N6-(1,2-Dicarboxyethyl)-AMP <=> Fumarate + AMP (R01083, EC 4.3.2.2). Catalysed by adenylosuccinate lyase: AUC31_05460.
3. AMP <=> ADP. ATP + AMP <=> 2 ADP (R00127, EC 2.7.4.3). Catalysed by adenylate kinase: AUC31_09540.
4. ADP <=> ATP. ATP + NDP <=> ADP + Nucleoside triphosphate (R00331, EC 2.7.4.6). Catalysed by nucleoside-diphosphate kinase: AUC31_00680.

Pyrimidine deoxyribonucleotide biosynthesis, UDP => dTTP (module M00938, partly present):
1. UDP <=> dUDP. Reaction R02018 (AUC31_02390, AUC31_11045, AUC31_11050), as in step 7 of module M00053.
2. dUDP <=> dUTP. Reaction R02331 (AUC31_00680), as in step 8 of module M00053.
3. dUTP => dUMP. Reaction R02100. No gene is listed for this step.
4. dUMP => dTMP. dUMP + 5,10-Methylenetetrahydrofolate <=> Dihydrofolate + dTMP (R02101, EC 2.1.1.45). Catalysed by thymidylate synthase: AUC31_01075.
5. dTMP => dTDP. ATP + dTMP <=> ADP + dTDP (R02094, EC 2.7.4.9). Catalysed by dTMP kinase: AUC31_10150.
6. dTDP <=> dTTP. ATP + dTDP <=> ADP + dTTP (R02093, EC 2.7.4.6). Catalysed by nucleoside-diphosphate kinase: AUC31_00680.

Adenine ribonucleotide degradation, AMP => Urate (module M00958, partly present):
1. AMP => IMP. Reaction R00181. No gene is listed for this step.
2. IMP => Inosine. IMP + H2O <=> Inosine + Orthophosphate (R01126, EC 3.1.3.5). Catalysed by 5'-nucleotidase / UDP-sugar diphosphatase: AUC31_14360.
3. From the substrate of step 1: AMP => Adenosine. AMP + H2O <=> Adenosine + Orthophosphate (R00183, EC 3.1.3.5). Catalysed by 5'-nucleotidase / UDP-sugar diphosphatase: AUC31_14360.
4. Adenosine => Inosine. Adenosine + H2O <=> Inosine + Ammonia (R01560, EC 3.5.4.4). Catalysed by purine-nucleoside/S-methyl-5'-thioadenosine phosphorylase / adenosine deaminase: AUC31_10795.
5. Inosine <=> Hypoxanthine. Inosine + Orthophosphate <=> Hypoxanthine + alpha-D-Ribose 1-phosphate (R01863, EC 2.4.2.1). Catalysed by purine-nucleoside phosphorylase: AUC31_01120; purine-nucleoside/S-methyl-5'-thioadenosine phosphorylase / adenosine deaminase: AUC31_10795.
6. Hypoxanthine => Xanthine. Reaction R01768 or R01769. No gene is listed for this step.
7. Xanthine => Urate. Reaction R02103 or R02107. No gene is listed for this step.

Guanine ribonucleotide degradation, GMP => Urate (module M00959, partly present):
1. GMP => Guanosine. GMP + H2O <=> Guanosine + Orthophosphate (R01227, EC 3.1.3.5). Catalysed by 5'-nucleotidase / UDP-sugar diphosphatase: AUC31_14360.
2. Guanosine <=> Guanine. Guanosine + Orthophosphate <=> Guanine + alpha-D-Ribose 1-phosphate (R02147, EC 2.4.2.1). Catalysed by purine-nucleoside phosphorylase: AUC31_01120; purine-nucleoside/S-methyl-5'-thioadenosine phosphorylase / adenosine deaminase: AUC31_10795.
3. Guanine => Xanthine. Reaction R01676. No gene is listed for this step.
4. Xanthine => Urate. Reaction R02103 or R02107. No gene is listed for this step.

Further reactions:
Adenine <=> AMP. AMP + Diphosphate <=> Adenine + 5-Phospho-alpha-D-ribose 1-diphosphate (R00190, EC 2.4.2.7). Catalysed by adenine phosphoribosyltransferase: AUC31_02915.
Adenine => Hypoxanthine. Adenine + H2O <=> Hypoxanthine + Ammonia (R01244, EC 3.5.4.2). Catalysed by adenine deaminase: AUC31_05405, AUC31_06595.
Hypoxanthine => IMP. IMP + Diphosphate <=> Hypoxanthine + 5-Phospho-alpha-D-ribose 1-diphosphate (R01132, EC 2.4.2.8). Catalysed by hypoxanthine phosphoribosyltransferase: AUC31_09975.
GMP => IMP. IMP + Ammonia + NADP+ <=> GMP + NADPH + H+ (R01134, EC 1.7.1.7). Catalysed by GMP reductase: AUC31_12275.
Deoxyguanosine => dGMP. ATP + Deoxyguanosine <=> ADP + dGMP (R01967, EC 2.7.1.113). Catalysed by deoxyguanosine kinase: AUC31_10210.
dGMP => Deoxyguanosine. dGMP + H2O <=> Deoxyguanosine + Orthophosphate (R01968, EC 3.1.3.5). Catalysed by 5'-nucleotidase / UDP-sugar diphosphatase: AUC31_14360.
Deoxyguanosine <=> Guanine. Deoxyguanosine + Orthophosphate <=> Guanine + 2-Deoxy-D-ribose 1-phosphate (R01969, EC 2.4.2.1). Catalysed by purine-nucleoside phosphorylase: AUC31_01120.
Guanine => GMP. GMP + Diphosphate <=> Guanine + 5-Phospho-alpha-D-ribose 1-diphosphate (R01229, EC 2.4.2.22, 2.4.2.8). Catalysed by hypoxanthine phosphoribosyltransferase: AUC31_09975; xanthine phosphoribosyltransferase: AUC31_08645.
dGMP <=> dGDP. ATP + dGMP <=> ADP + dGDP (R02090, EC 2.7.4.8). Catalysed by guanylate kinase: AUC31_17145.
Uracil => UMP. UMP + Diphosphate <=> Uracil + 5-Phospho-alpha-D-ribose 1-diphosphate (R00966, EC 2.4.2.9). Catalysed by uracil phosphoribosyltransferase: upp (AUC31_14105); pyrimidine operon attenuation protein / uracil phosphoribosyltransferase: AUC31_17065.
UMP => Uridine. UMP + H2O <=> Uridine + Orthophosphate (R00963, EC 3.1.3.5). Catalysed by 5'-nucleotidase / UDP-sugar diphosphatase: AUC31_14360.
Uridine => UMP. ATP + Uridine <=> ADP + UMP (R00964, EC 2.7.1.48). Catalysed by uridine kinase: AUC31_02815, AUC31_14795.
Uridine => UMP. GTP + Uridine <=> GDP + UMP (R00968, EC 2.7.1.48). Catalysed by uridine kinase: AUC31_02815, AUC31_14795.
Uridine <=> Uracil. Uridine + Orthophosphate <=> Uracil + alpha-D-Ribose 1-phosphate (R01876, EC 2.4.2.2). Catalysed by pyrimidine-nucleoside phosphorylase: deoA (AUC31_00490).
CMP => Cytidine. CMP + H2O <=> Cytidine + Orthophosphate (R00511, EC 3.1.3.5). Catalysed by 5'-nucleotidase / UDP-sugar diphosphatase: AUC31_14360.
Cytidine => CMP. ATP + Cytidine <=> ADP + CMP (R00513, EC 2.7.1.48). Catalysed by uridine kinase: AUC31_02815, AUC31_14795.
CMP <=> CDP. ATP + CMP <=> ADP + CDP (R00512, EC 2.7.4.25). Catalysed by CMP/dCMP kinase: AUC31_00610.
Cytidine => CMP. GTP + Cytidine <=> GDP + CMP (R00517, EC 2.7.1.48). Catalysed by uridine kinase: AUC31_02815, AUC31_14795.
Cytidine => Uridine. Cytidine + H2O <=> Uridine + Ammonia (R01878, EC 3.5.4.5). Catalysed by cytidine deaminase: AUC31_02630.
Cytidine <=> Cytosine. Cytidine + Orthophosphate <=> Cytosine + alpha-D-Ribose 1-phosphate (R02296, EC 2.4.2.2). Catalysed by pyrimidine-nucleoside phosphorylase: deoA.
dCMP => dUMP. dCMP + H2O <=> dUMP + Ammonia (R01663, EC 3.5.4.12). Catalysed by dCMP deaminase: AUC31_02740.
dUMP => dUDP. ATP + dUMP <=> ADP + dUDP (R02098, EC 2.7.4.9). Catalysed by dTMP kinase: AUC31_10150.
dUMP => Deoxyuridine. dUMP + H2O <=> Deoxyuridine + Orthophosphate (R02102, EC 3.1.3.5). Catalysed by 5'-nucleotidase / UDP-sugar diphosphatase: AUC31_14360.
Deoxyuridine => dUMP. ATP + Deoxyuridine <=> ADP + dUMP (R02099, EC 2.7.1.21). Catalysed by thymidine kinase: AUC31_14060.
dCMP => Deoxycytidine. dCMP + H2O <=> Deoxycytidine + Orthophosphate (R01664, EC 3.1.3.5). Catalysed by 5'-nucleotidase / UDP-sugar diphosphatase: AUC31_14360.
Deoxycytidine => dCMP. ATP + Deoxycytidine <=> ADP + dCMP (R01666, EC 2.7.1.74). Catalysed by deoxyadenosine/deoxycytidine kinase: AUC31_10205.
dCMP <=> dCDP. ATP + dCMP <=> ADP + dCDP (R01665, EC 2.7.4.25). Catalysed by CMP/dCMP kinase: AUC31_00610.
Deoxycytidine => Deoxyuridine. Deoxycytidine + H2O <=> Deoxyuridine + Ammonia (R02485, EC 3.5.4.5). Catalysed by cytidine deaminase: AUC31_02630.
dTMP => Thymidine. dTMP + H2O <=> Thymidine + Orthophosphate (R01569, EC 3.1.3.5). Catalysed by 5'-nucleotidase / UDP-sugar diphosphatase: AUC31_14360.
Thymidine => dTMP. ATP + Thymidine <=> ADP + dTMP (R01567, EC 2.7.1.21). Catalysed by thymidine kinase: AUC31_14060.
Thymidine <=> Thymine. Thymidine + Orthophosphate <=> Thymine + 2-Deoxy-D-ribose 1-phosphate (R01570, EC 2.4.2.2). Catalysed by pyrimidine-nucleoside phosphorylase: deoA.
dTTP => dTMP. dTTP + H2O <=> dTMP + Diphosphate (R11323, EC 3.6.1.-). Catalysed by nucleoside triphosphate pyrophosphatase: AUC31_03035.
Adenosine <=> Adenine. Adenosine + Orthophosphate <=> Adenine + alpha-D-Ribose 1-phosphate (R01561, EC 2.4.2.1). Catalysed by purine-nucleoside phosphorylase: AUC31_01120; purine-nucleoside/S-methyl-5'-thioadenosine phosphorylase / adenosine deaminase: AUC31_10795.
Xanthine => Xanthosine 5'-phosphate. Xanthosine 5'-phosphate + Diphosphate <=> Xanthine + 5-Phospho-alpha-D-ribose 1-diphosphate (R02142, EC 2.4.2.22, 2.4.2.8). Catalysed by hypoxanthine phosphoribosyltransferase: AUC31_09975; xanthine phosphoribosyltransferase: AUC31_08645.
Xanthosine 5'-phosphate => Xanthosine. Xanthosine 5'-phosphate + H2O <=> Xanthosine + Orthophosphate (R02719, EC 3.1.3.5). Catalysed by 5'-nucleotidase / UDP-sugar diphosphatase: AUC31_14360.
Xanthosine <=> Xanthine. Xanthosine + Orthophosphate <=> Xanthine + alpha-D-Ribose 1-phosphate (R02297, EC 2.4.2.1). Catalysed by purine-nucleoside phosphorylase: AUC31_01120.
UTP => UMP. UTP + H2O <=> UMP + Diphosphate (R00662, EC 3.6.1.-). Catalysed by nucleoside triphosphate pyrophosphatase: AUC31_03035.
CTP => CMP. CTP + H2O <=> CMP + Diphosphate (R00515, EC 3.6.1.-). Catalysed by nucleoside triphosphate pyrophosphatase: AUC31_03035.
XTP => Xanthosine 5'-phosphate. XTP + H2O <=> Xanthosine 5'-phosphate + Diphosphate (R02720, EC 3.6.1.66). Catalysed by XTP/dITP diphosphohydrolase: AUC31_03210.
dIDP <=> dITP. ATP + dIDP <=> ADP + dITP (R03530, EC 2.7.4.6). Catalysed by nucleoside-diphosphate kinase: AUC31_00680.
dITP => 2'-Deoxyinosine 5'-phosphate. dITP + H2O <=> 2'-Deoxyinosine 5'-phosphate + Diphosphate (R03531, EC 3.6.1.66). Catalysed by XTP/dITP diphosphohydrolase: AUC31_03210.
2'-Deoxyinosine 5'-phosphate => Deoxyinosine. 2'-Deoxyinosine 5'-phosphate + H2O <=> Deoxyinosine + Orthophosphate (R12958, EC 3.1.3.5). Catalysed by 5'-nucleotidase / UDP-sugar diphosphatase: AUC31_14360.
Deoxyinosine <=> Hypoxanthine. Deoxyinosine + Orthophosphate <=> Hypoxanthine + 2-Deoxy-D-ribose 1-phosphate (R02748, EC 2.4.2.1). Catalysed by purine-nucleoside phosphorylase: AUC31_01120.
XTP => XDP. XTP + H2O <=> XDP + Orthophosphate (R12589, EC 3.6.1.73). Catalysed by inosine/xanthosine triphosphatase: yjjX (AUC31_03735).
ITP => IDP. ITP + H2O <=> IDP + Orthophosphate (R00719, EC 3.6.1.73). Catalysed by inosine/xanthosine triphosphatase: yjjX.
IDP <=> ITP. ATP + IDP <=> ADP + ITP (R00722, EC 2.7.4.6). Catalysed by nucleoside-diphosphate kinase: AUC31_00680.
dAMP <=> dADP. ATP + dAMP <=> ADP + dADP (R01547, EC 2.7.4.3). Catalysed by adenylate kinase: AUC31_09540.
dAMP => Deoxyadenosine. dAMP + H2O <=> Deoxyadenosine + Orthophosphate (R02088, EC 3.1.3.5). Catalysed by 5'-nucleotidase / UDP-sugar diphosphatase: AUC31_14360.
Deoxyadenosine => dAMP. ATP + Deoxyadenosine <=> ADP + dAMP (R02089, EC 2.7.1.76). Catalysed by deoxyadenosine/deoxycytidine kinase: AUC31_10205.
Deoxyadenosine <=> Adenine. Deoxyadenosine + Orthophosphate <=> Adenine + 2-Deoxy-D-ribose 1-phosphate (R02557, EC 2.4.2.1). Catalysed by purine-nucleoside phosphorylase: AUC31_01120.

Modules complete in this genome:
Adenine ribonucleotide biosynthesis, IMP => ADP,ATP (M00049)
Guanine ribonucleotide biosynthesis, IMP => GDP,GTP (M00050)
Pyrimidine ribonucleotide biosynthesis, UMP => UDP/UTP,CDP/CTP (M00052)
Deoxyribonucleotide biosynthesis, ADP/GDP/CDP/UDP => dATP/dGTP/dCTP/dUTP (M00053)
